Histidine metabolism in Campylobacter coli H8
Subsystem of AGORA2 Campylobacter coli H8, a genome-scale metabolic model of Campylobacter coli H8, version 2.01. It holds 15 reactions and 17 genes.

1. ATP phosphoribosyltransferase (ATPPRT), EC 2.4.2.17
   ATP + 5-Phospho-alpha-D-ribose 1-diphosphate → Diphosphate + 1-(5-Phosphoribosyl)-ATP  (cytosol)
   Genes: CCO93_RS01335 or hisG
   MetaNetX MNXR68424

2. phosphoribosyl-ATP pyrophosphatase (PRATPP), EC 3.6.1.31
   H2O + 1-(5-Phosphoribosyl)-ATP → H+ + Diphosphate + 1-(5-Phosphoribosyl)-AMP  (cytosol)
   Genes: CCO93_RS01365 and CCO93_RS01365
   MetaNetX MNXR4426

3. phosphoribosyl-AMP cyclohydrolase (PRAMPC), EC 3.5.4.19
   H2O + 1-(5-Phosphoribosyl)-AMP → 1-(5-Phosphoribosyl)-5-[(5-phosphoribosylamino)methylideneamino]imidazole-4-carboxamide  (cytosol)
   Genes: CCO93_RS01365 and CCO93_RS01365
   MetaNetX MNXR4424

4. 1-(5-phosphoribosyl)-5-[(5-phosphoribosylamino)methylideneamino)imidazole-4-carboxamide isomerase (PRMICI), EC 5.3.1.16
   1-(5-Phosphoribosyl)-5-[(5-phosphoribosylamino)methylideneamino]imidazole-4-carboxamide ⇌ 5-[(5-phospho-1-deoxyribulos-1-ylamino)methylideneamino]-1-(5-phosphoribosyl)imidazole-4-carboxamide  (cytosol)
   Genes: CCO93_RS01355
   MetaNetX MNXR4439

5. Imidazole-glycerol-3-phosphate synthase (IG3PS), EC 2.4.2.-
   L-glutamine + 5-[(5-phospho-1-deoxyribulos-1-ylamino)methylideneamino]-1-(5-phosphoribosyl)imidazole-4-carboxamide → 5-Amino-1-(5-Phospho-D-ribosyl)imidazole-4-carboxamide + D-erythro-1-(Imidazol-4-yl)glycerol 3-phosphate + L-glutamate + H+  (cytosol)
   Genes: (FOC43_RS01005 or hisF or CCO93_RS01360) and CCO93_RS01350
   MetaNetX MNXR31741

6. imidazoleglycerol-phosphate dehydratase (IGPDH), EC 4.2.1.19
   D-erythro-1-(Imidazol-4-yl)glycerol 3-phosphate → H2O + 3-(Imidazol-4-yl)-2-oxopropyl phosphate  (cytosol)
   Genes: CCO93_RS01345
   MetaNetX MNXR3090

7. Histidinol-phosphate aminotransferase (EC 2.6.1.9) (HSTPTr)
   2-Oxoglutarate + L-Histidinol phosphate ⇌ L-glutamate + 3-(Imidazol-4-yl)-2-oxopropyl phosphate  (cytosol)
   Genes: CCO93_RS05400 and CCO93_RS05400
   MetaNetX MNXR31722

8. formimidoylglutamase (FGLU), EC 3.5.3.8
   N-Formimidoyl-L-glutamate + H2O + H+ → Formamide + L-glutamate  (cytosol)
   Genes: CCO93_RS07735
   MetaNetX MNXR33152

9. histidinol-phosphatase (HISTP), EC 3.1.3.15
   H2O + L-Histidinol phosphate → L-Histidinol + phosphate  (cytosol)
   Genes: CCO93_RS01345
   MetaNetX MNXR2969

10. histidinol dehydrogenase (HISTD), EC 1.1.1.23
   H2O + L-Histidinol + 2 NAD+ → 3 H+ + L-histidine + 2 NADH  (cytosol)
   Genes: CCO93_RS01340 or WP_002822480.1
   MetaNetX MNXR2968

11. L-histidinol:NAD+ oxidoreductase (HISTDOX)
   L-Histidinol + NAD+ ⇌ H+ + L-Histidinal + NADH  (cytosol)
   Genes: (WP_002822480.1 or CCO93_RS01340) or (CCO93_RS01340 or WP_002822480.1)
   MetaNetX MNXR58251

12. L-histidinal:NAD+ oxidoreductase (HISTLOX)
   H2O + L-Histidinal + NAD+ → 2 H+ + L-histidine + NADH  (cytosol)
   Genes: (WP_002822480.1 or CCO93_RS01340) or (WP_002822480.1 or CCO93_RS01340)
   MetaNetX MNXR59227

13. Imidazole Acetaldeyde Dehydrogenase (IMACTD), EC 1.2.1.3
   H2O + imidazole-4-acetaldehyde + NAD+ → 2 H+ + imidazol-4-ylacetate + NADH  (cytosol)
   Genes: aldA
   Rhea 31062; KEGG R04065; MetaNetX MNXR95745

14. iad[c] amidohydrolase (INHINDH), EC 3.5.1.4
   H2O + Indole-3-acetamide → indole-3-acetate + Ammonium  (cytosol)
   Genes: CCO93_RS06405 or CCO93_RS02015
   MetaNetX MNXR81679

15. N-Formyl-L-aspartate amidohydrolase (NFASPAH)
   H2O + N-Formyl-L-aspartate ⇌ L-aspartate + Formate  (cytosol)
   Genes: CCO93_RS07715